One subsystem of HOT1A3_carveme_annotations_gapfill_model_SEED_model (wosnat/HOT1A3-model), a genome-scale metabolic model of an organism or community that the file does not name: 4 reactions and 7 genes.
The model file names no subsystems; reactions are grouped by the subsystem or pathway that their identifiers have in BiGG, VMH, KEGG or MetaCyc, so a group may be only a fragment of its pathway.

1. acetaldehyde:NAD+ oxidoreductase (CoA-acetylating), EC 1.2.1.10
   NAD + CoA + Acetaldehyde ⇌ NADH + Acetyl-CoA + H+  (cytosol_0)
   Genes: ACZ81_RS07000

2. L phenylalanine carboxy lyase phenylethylamine forming, EC 4.1.1.28, 4.1.1.53
   L-Phenylalanine + H+ → CO2 + Phenethylamine  (cytosol_0)
   Genes: ACZ81_RS14025

3. Phenethylamine:oxygen oxidoreductase (deaminating), EC 1.4.3.21, 1.4.3.4, 1.4.3.6
   H2O + O2 + Phenethylamine → NH3 + H2O2 + alpha-Tolualdehyde  (cytosol_0)
   Genes: ACZ81_RS12965

4. L-Phenylalanine:2-oxoglutarate aminotransferase, EC 2.6.1.1, 2.6.1.5, 2.6.1.57
   2-Oxoglutarate + L-Phenylalanine ⇌ L-Glutamate + Phenylpyruvate  (cytosol_0)
   Genes: ACZ81_RS11420 or ACZ81_RS11380 or ACZ81_RS11410 or ACZ81_RS11065

Subsystem: Phenylalanine metabolism